# Endothelial lipase (gene LIPG, UniProt Q9Y5X9, HMDBP00239, locus 18q21.1); also called EDL, EL, Endothelial cell-derived lipase (part 19 of 28)

Organism: Homo sapiens

## Associated metabolites
TG(22:1(13Z)/20:3n6/22:6(4Z,7Z,10Z,13Z,16Z,19Z)); TG(22:1(13Z)/20:3n6/O-18:0); TG(22:1(13Z)/20:4(5Z,8Z,11Z,14Z)/22:1(13Z)); TG(22:1(13Z)/20:4(5Z,8Z,11Z,14Z)/24:1(15Z)); TG(22:1(13Z)/20:4(5Z,8Z,11Z,14Z)/18:2(9Z,12Z)); TG(22:1(13Z)/20:4(5Z,8Z,11Z,14Z)/18:3(6Z,9Z,12Z)); TG(22:1(13Z)/20:4(5Z,8Z,11Z,14Z)/20:2n6); TG(22:1(13Z)/20:4(5Z,8Z,11Z,14Z)/20:3n6); TG(22:1(13Z)/20:4(5Z,8Z,11Z,14Z)/20:4(5Z,8Z,11Z,14Z)); TG(22:1(13Z)/20:4(5Z,8Z,11Z,14Z)/22:2(13Z,16Z)); TG(22:1(13Z)/20:4(5Z,8Z,11Z,14Z)/22:4(7Z,10Z,13Z,16Z)); TG(22:1(13Z)/20:4(5Z,8Z,11Z,14Z)/22:5(4Z,7Z,10Z,13Z,16Z)); TG(22:1(13Z)/20:4(5Z,8Z,11Z,14Z)/18:3(9Z,12Z,15Z)); TG(22:1(13Z)/20:4(5Z,8Z,11Z,14Z)/18:4(6Z,9Z,12Z,15Z)); TG(22:1(13Z)/20:4(5Z,8Z,11Z,14Z)/20:4(8Z,11Z,14Z,17Z)); TG(22:1(13Z)/20:4(5Z,8Z,11Z,14Z)/20:5(5Z,8Z,11Z,14Z,17Z)); TG(22:1(13Z)/20:4(5Z,8Z,11Z,14Z)/22:5(7Z,10Z,13Z,16Z,19Z)); TG(22:1(13Z)/20:4(5Z,8Z,11Z,14Z)/22:6(4Z,7Z,10Z,13Z,16Z,19Z)); TG(22:1(13Z)/20:4(5Z,8Z,11Z,14Z)/O-18:0); TG(22:1(13Z)/22:2(13Z,16Z)/22:1(13Z)); TG(22:1(13Z)/22:2(13Z,16Z)/24:1(15Z)); TG(22:1(13Z)/22:2(13Z,16Z)/18:2(9Z,12Z)); TG(22:1(13Z)/22:2(13Z,16Z)/18:3(6Z,9Z,12Z)); TG(22:1(13Z)/22:2(13Z,16Z)/20:2n6); TG(22:1(13Z)/22:2(13Z,16Z)/20:3n6); TG(22:1(13Z)/22:2(13Z,16Z)/20:4(5Z,8Z,11Z,14Z)); TG(22:1(13Z)/22:2(13Z,16Z)/22:2(13Z,16Z)); TG(22:1(13Z)/22:2(13Z,16Z)/22:4(7Z,10Z,13Z,16Z)); TG(22:1(13Z)/22:2(13Z,16Z)/22:5(4Z,7Z,10Z,13Z,16Z)); TG(22:1(13Z)/22:2(13Z,16Z)/18:3(9Z,12Z,15Z)); TG(22:1(13Z)/22:2(13Z,16Z)/18:4(6Z,9Z,12Z,15Z)); TG(22:1(13Z)/22:2(13Z,16Z)/20:4(8Z,11Z,14Z,17Z)); TG(22:1(13Z)/22:2(13Z,16Z)/20:5(5Z,8Z,11Z,14Z,17Z)); TG(22:1(13Z)/22:2(13Z,16Z)/22:5(7Z,10Z,13Z,16Z,19Z)); TG(22:1(13Z)/22:2(13Z,16Z)/22:6(4Z,7Z,10Z,13Z,16Z,19Z)); TG(22:1(13Z)/22:2(13Z,16Z)/O-18:0); TG(22:1(13Z)/22:4(7Z,10Z,13Z,16Z)/22:1(13Z)); TG(22:1(13Z)/22:4(7Z,10Z,13Z,16Z)/24:1(15Z)); TG(22:1(13Z)/22:4(7Z,10Z,13Z,16Z)/18:2(9Z,12Z)); TG(22:1(13Z)/22:4(7Z,10Z,13Z,16Z)/18:3(6Z,9Z,12Z)); TG(22:1(13Z)/22:4(7Z,10Z,13Z,16Z)/20:2n6); TG(22:1(13Z)/22:4(7Z,10Z,13Z,16Z)/20:3n6); TG(22:1(13Z)/22:4(7Z,10Z,13Z,16Z)/20:4(5Z,8Z,11Z,14Z)); TG(22:1(13Z)/22:4(7Z,10Z,13Z,16Z)/22:2(13Z,16Z)); TG(22:1(13Z)/22:4(7Z,10Z,13Z,16Z)/22:4(7Z,10Z,13Z,16Z)); TG(22:1(13Z)/22:4(7Z,10Z,13Z,16Z)/22:5(4Z,7Z,10Z,13Z,16Z)); TG(22:1(13Z)/22:4(7Z,10Z,13Z,16Z)/18:3(9Z,12Z,15Z)); TG(22:1(13Z)/22:4(7Z,10Z,13Z,16Z)/18:4(6Z,9Z,12Z,15Z)); TG(22:1(13Z)/22:4(7Z,10Z,13Z,16Z)/20:4(8Z,11Z,14Z,17Z)); TG(22:1(13Z)/22:4(7Z,10Z,13Z,16Z)/20:5(5Z,8Z,11Z,14Z,17Z)); TG(22:1(13Z)/22:4(7Z,10Z,13Z,16Z)/22:5(7Z,10Z,13Z,16Z,19Z)); TG(22:1(13Z)/22:4(7Z,10Z,13Z,16Z)/22:6(4Z,7Z,10Z,13Z,16Z,19Z)); TG(22:1(13Z)/22:4(7Z,10Z,13Z,16Z)/O-18:0); TG(22:1(13Z)/22:5(4Z,7Z,10Z,13Z,16Z)/22:1(13Z)); TG(22:1(13Z)/22:5(4Z,7Z,10Z,13Z,16Z)/24:1(15Z)); TG(22:1(13Z)/22:5(4Z,7Z,10Z,13Z,16Z)/18:2(9Z,12Z)); TG(22:1(13Z)/22:5(4Z,7Z,10Z,13Z,16Z)/18:3(6Z,9Z,12Z)); TG(22:1(13Z)/22:5(4Z,7Z,10Z,13Z,16Z)/20:2n6); TG(22:1(13Z)/22:5(4Z,7Z,10Z,13Z,16Z)/20:3n6); TG(22:1(13Z)/22:5(4Z,7Z,10Z,13Z,16Z)/20:4(5Z,8Z,11Z,14Z)); TG(22:1(13Z)/22:5(4Z,7Z,10Z,13Z,16Z)/22:2(13Z,16Z)); TG(22:1(13Z)/22:5(4Z,7Z,10Z,13Z,16Z)/22:4(7Z,10Z,13Z,16Z)); TG(22:1(13Z)/22:5(4Z,7Z,10Z,13Z,16Z)/22:5(4Z,7Z,10Z,13Z,16Z)); TG(22:1(13Z)/22:5(4Z,7Z,10Z,13Z,16Z)/18:3(9Z,12Z,15Z)); TG(22:1(13Z)/22:5(4Z,7Z,10Z,13Z,16Z)/18:4(6Z,9Z,12Z,15Z)); TG(22:1(13Z)/22:5(4Z,7Z,10Z,13Z,16Z)/20:4(8Z,11Z,14Z,17Z)); TG(22:1(13Z)/22:5(4Z,7Z,10Z,13Z,16Z)/20:5(5Z,8Z,11Z,14Z,17Z)); TG(22:1(13Z)/22:5(4Z,7Z,10Z,13Z,16Z)/22:5(7Z,10Z,13Z,16Z,19Z)); TG(22:1(13Z)/22:5(4Z,7Z,10Z,13Z,16Z)/22:6(4Z,7Z,10Z,13Z,16Z,19Z)); TG(22:1(13Z)/22:5(4Z,7Z,10Z,13Z,16Z)/O-18:0); TG(22:1(13Z)/18:3(9Z,12Z,15Z)/22:1(13Z)); TG(22:1(13Z)/18:3(9Z,12Z,15Z)/24:1(15Z)); TG(22:1(13Z)/18:3(9Z,12Z,15Z)/18:2(9Z,12Z)); TG(22:1(13Z)/18:3(9Z,12Z,15Z)/18:3(6Z,9Z,12Z)); TG(22:1(13Z)/18:3(9Z,12Z,15Z)/20:2n6); TG(22:1(13Z)/18:3(9Z,12Z,15Z)/20:3n6); TG(22:1(13Z)/18:3(9Z,12Z,15Z)/20:4(5Z,8Z,11Z,14Z)); TG(22:1(13Z)/18:3(9Z,12Z,15Z)/22:2(13Z,16Z)); TG(22:1(13Z)/18:3(9Z,12Z,15Z)/22:4(7Z,10Z,13Z,16Z)); TG(22:1(13Z)/18:3(9Z,12Z,15Z)/22:5(4Z,7Z,10Z,13Z,16Z)); TG(22:1(13Z)/18:3(9Z,12Z,15Z)/18:3(9Z,12Z,15Z)); TG(22:1(13Z)/18:3(9Z,12Z,15Z)/18:4(6Z,9Z,12Z,15Z)); TG(22:1(13Z)/18:3(9Z,12Z,15Z)/20:4(8Z,11Z,14Z,17Z)); TG(22:1(13Z)/18:3(9Z,12Z,15Z)/20:5(5Z,8Z,11Z,14Z,17Z)); TG(22:1(13Z)/18:3(9Z,12Z,15Z)/22:5(7Z,10Z,13Z,16Z,19Z)); TG(22:1(13Z)/18:3(9Z,12Z,15Z)/22:6(4Z,7Z,10Z,13Z,16Z,19Z)); TG(22:1(13Z)/18:3(9Z,12Z,15Z)/O-18:0); TG(22:1(13Z)/18:4(6Z,9Z,12Z,15Z)/22:1(13Z)); TG(22:1(13Z)/18:4(6Z,9Z,12Z,15Z)/24:1(15Z)); TG(22:1(13Z)/18:4(6Z,9Z,12Z,15Z)/18:2(9Z,12Z)); TG(22:1(13Z)/18:4(6Z,9Z,12Z,15Z)/18:3(6Z,9Z,12Z)); TG(22:1(13Z)/18:4(6Z,9Z,12Z,15Z)/20:2n6); TG(22:1(13Z)/18:4(6Z,9Z,12Z,15Z)/20:3n6); TG(22:1(13Z)/18:4(6Z,9Z,12Z,15Z)/20:4(5Z,8Z,11Z,14Z)); TG(22:1(13Z)/18:4(6Z,9Z,12Z,15Z)/22:2(13Z,16Z)); TG(22:1(13Z)/18:4(6Z,9Z,12Z,15Z)/22:4(7Z,10Z,13Z,16Z)); TG(22:1(13Z)/18:4(6Z,9Z,12Z,15Z)/22:5(4Z,7Z,10Z,13Z,16Z)); TG(22:1(13Z)/18:4(6Z,9Z,12Z,15Z)/18:3(9Z,12Z,15Z)); TG(22:1(13Z)/18:4(6Z,9Z,12Z,15Z)/18:4(6Z,9Z,12Z,15Z)); TG(22:1(13Z)/18:4(6Z,9Z,12Z,15Z)/20:4(8Z,11Z,14Z,17Z)); TG(22:1(13Z)/18:4(6Z,9Z,12Z,15Z)/20:5(5Z,8Z,11Z,14Z,17Z)); TG(22:1(13Z)/18:4(6Z,9Z,12Z,15Z)/22:5(7Z,10Z,13Z,16Z,19Z)); TG(22:1(13Z)/18:4(6Z,9Z,12Z,15Z)/22:6(4Z,7Z,10Z,13Z,16Z,19Z)); TG(22:1(13Z)/18:4(6Z,9Z,12Z,15Z)/O-18:0); TG(22:1(13Z)/20:4(8Z,11Z,14Z,17Z)/22:1(13Z)); TG(22:1(13Z)/20:4(8Z,11Z,14Z,17Z)/24:1(15Z)); TG(22:1(13Z)/20:4(8Z,11Z,14Z,17Z)/18:2(9Z,12Z)); TG(22:1(13Z)/20:4(8Z,11Z,14Z,17Z)/18:3(6Z,9Z,12Z)); TG(22:1(13Z)/20:4(8Z,11Z,14Z,17Z)/20:2n6); TG(22:1(13Z)/20:4(8Z,11Z,14Z,17Z)/20:3n6); TG(22:1(13Z)/20:4(8Z,11Z,14Z,17Z)/20:4(5Z,8Z,11Z,14Z)); TG(22:1(13Z)/20:4(8Z,11Z,14Z,17Z)/22:2(13Z,16Z)); TG(22:1(13Z)/20:4(8Z,11Z,14Z,17Z)/22:4(7Z,10Z,13Z,16Z)); TG(22:1(13Z)/20:4(8Z,11Z,14Z,17Z)/22:5(4Z,7Z,10Z,13Z,16Z)); TG(22:1(13Z)/20:4(8Z,11Z,14Z,17Z)/18:3(9Z,12Z,15Z)); TG(22:1(13Z)/20:4(8Z,11Z,14Z,17Z)/18:4(6Z,9Z,12Z,15Z)); TG(22:1(13Z)/20:4(8Z,11Z,14Z,17Z)/20:4(8Z,11Z,14Z,17Z)); TG(22:1(13Z)/20:4(8Z,11Z,14Z,17Z)/20:5(5Z,8Z,11Z,14Z,17Z)); TG(22:1(13Z)/20:4(8Z,11Z,14Z,17Z)/22:5(7Z,10Z,13Z,16Z,19Z)); TG(22:1(13Z)/20:4(8Z,11Z,14Z,17Z)/22:6(4Z,7Z,10Z,13Z,16Z,19Z)); TG(22:1(13Z)/20:4(8Z,11Z,14Z,17Z)/O-18:0); TG(22:1(13Z)/20:5(5Z,8Z,11Z,14Z,17Z)/22:1(13Z)); TG(22:1(13Z)/20:5(5Z,8Z,11Z,14Z,17Z)/24:1(15Z)); TG(22:1(13Z)/20:5(5Z,8Z,11Z,14Z,17Z)/18:2(9Z,12Z)); TG(22:1(13Z)/20:5(5Z,8Z,11Z,14Z,17Z)/18:3(6Z,9Z,12Z)); TG(22:1(13Z)/20:5(5Z,8Z,11Z,14Z,17Z)/20:2n6); TG(22:1(13Z)/20:5(5Z,8Z,11Z,14Z,17Z)/20:3n6); TG(22:1(13Z)/20:5(5Z,8Z,11Z,14Z,17Z)/20:4(5Z,8Z,11Z,14Z)); TG(22:1(13Z)/20:5(5Z,8Z,11Z,14Z,17Z)/22:2(13Z,16Z)); TG(22:1(13Z)/20:5(5Z,8Z,11Z,14Z,17Z)/22:4(7Z,10Z,13Z,16Z)); TG(22:1(13Z)/20:5(5Z,8Z,11Z,14Z,17Z)/22:5(4Z,7Z,10Z,13Z,16Z)); TG(22:1(13Z)/20:5(5Z,8Z,11Z,14Z,17Z)/18:3(9Z,12Z,15Z)); TG(22:1(13Z)/20:5(5Z,8Z,11Z,14Z,17Z)/18:4(6Z,9Z,12Z,15Z)); TG(22:1(13Z)/20:5(5Z,8Z,11Z,14Z,17Z)/20:4(8Z,11Z,14Z,17Z)); TG(22:1(13Z)/20:5(5Z,8Z,11Z,14Z,17Z)/20:5(5Z,8Z,11Z,14Z,17Z)); TG(22:1(13Z)/20:5(5Z,8Z,11Z,14Z,17Z)/22:5(7Z,10Z,13Z,16Z,19Z)); TG(22:1(13Z)/20:5(5Z,8Z,11Z,14Z,17Z)/22:6(4Z,7Z,10Z,13Z,16Z,19Z)); TG(22:1(13Z)/20:5(5Z,8Z,11Z,14Z,17Z)/O-18:0); TG(22:1(13Z)/22:5(7Z,10Z,13Z,16Z,19Z)/22:1(13Z)); TG(22:1(13Z)/22:5(7Z,10Z,13Z,16Z,19Z)/24:1(15Z)); TG(22:1(13Z)/22:5(7Z,10Z,13Z,16Z,19Z)/18:2(9Z,12Z)); TG(22:1(13Z)/22:5(7Z,10Z,13Z,16Z,19Z)/18:3(6Z,9Z,12Z)); TG(22:1(13Z)/22:5(7Z,10Z,13Z,16Z,19Z)/20:2n6); TG(22:1(13Z)/22:5(7Z,10Z,13Z,16Z,19Z)/20:3n6); TG(22:1(13Z)/22:5(7Z,10Z,13Z,16Z,19Z)/20:4(5Z,8Z,11Z,14Z)); TG(22:1(13Z)/22:5(7Z,10Z,13Z,16Z,19Z)/22:2(13Z,16Z)); TG(22:1(13Z)/22:5(7Z,10Z,13Z,16Z,19Z)/22:4(7Z,10Z,13Z,16Z)); TG(22:1(13Z)/22:5(7Z,10Z,13Z,16Z,19Z)/22:5(4Z,7Z,10Z,13Z,16Z)); TG(22:1(13Z)/22:5(7Z,10Z,13Z,16Z,19Z)/18:3(9Z,12Z,15Z)); TG(22:1(13Z)/22:5(7Z,10Z,13Z,16Z,19Z)/18:4(6Z,9Z,12Z,15Z)); TG(22:1(13Z)/22:5(7Z,10Z,13Z,16Z,19Z)/20:4(8Z,11Z,14Z,17Z)); TG(22:1(13Z)/22:5(7Z,10Z,13Z,16Z,19Z)/20:5(5Z,8Z,11Z,14Z,17Z)); TG(22:1(13Z)/22:5(7Z,10Z,13Z,16Z,19Z)/22:5(7Z,10Z,13Z,16Z,19Z)); TG(22:1(13Z)/22:5(7Z,10Z,13Z,16Z,19Z)/22:6(4Z,7Z,10Z,13Z,16Z,19Z)); TG(22:1(13Z)/22:5(7Z,10Z,13Z,16Z,19Z)/O-18:0); TG(22:1(13Z)/22:6(4Z,7Z,10Z,13Z,16Z,19Z)/22:1(13Z)); TG(22:1(13Z)/22:6(4Z,7Z,10Z,13Z,16Z,19Z)/24:1(15Z)); TG(22:1(13Z)/22:6(4Z,7Z,10Z,13Z,16Z,19Z)/18:2(9Z,12Z)); TG(22:1(13Z)/22:6(4Z,7Z,10Z,13Z,16Z,19Z)/18:3(6Z,9Z,12Z)); TG(22:1(13Z)/22:6(4Z,7Z,10Z,13Z,16Z,19Z)/20:2n6); TG(22:1(13Z)/22:6(4Z,7Z,10Z,13Z,16Z,19Z)/20:3n6); TG(22:1(13Z)/22:6(4Z,7Z,10Z,13Z,16Z,19Z)/20:4(5Z,8Z,11Z,14Z)); TG(22:1(13Z)/22:6(4Z,7Z,10Z,13Z,16Z,19Z)/22:2(13Z,16Z)); TG(22:1(13Z)/22:6(4Z,7Z,10Z,13Z,16Z,19Z)/22:4(7Z,10Z,13Z,16Z)); TG(22:1(13Z)/22:6(4Z,7Z,10Z,13Z,16Z,19Z)/22:5(4Z,7Z,10Z,13Z,16Z)); TG(22:1(13Z)/22:6(4Z,7Z,10Z,13Z,16Z,19Z)/18:3(9Z,12Z,15Z)); TG(22:1(13Z)/22:6(4Z,7Z,10Z,13Z,16Z,19Z)/18:4(6Z,9Z,12Z,15Z)); TG(22:1(13Z)/22:6(4Z,7Z,10Z,13Z,16Z,19Z)/20:4(8Z,11Z,14Z,17Z)); TG(22:1(13Z)/22:6(4Z,7Z,10Z,13Z,16Z,19Z)/20:5(5Z,8Z,11Z,14Z,17Z)); TG(22:1(13Z)/22:6(4Z,7Z,10Z,13Z,16Z,19Z)/22:5(7Z,10Z,13Z,16Z,19Z)); TG(22:1(13Z)/22:6(4Z,7Z,10Z,13Z,16Z,19Z)/22:6(4Z,7Z,10Z,13Z,16Z,19Z)); TG(22:1(13Z)/22:6(4Z,7Z,10Z,13Z,16Z,19Z)/O-18:0); TG(22:1(13Z)/O-18:0/22:1(13Z)); TG(22:1(13Z)/O-18:0/24:1(15Z)); TG(22:1(13Z)/O-18:0/18:2(9Z,12Z)); TG(22:1(13Z)/O-18:0/18:3(6Z,9Z,12Z)); TG(22:1(13Z)/O-18:0/20:2n6); TG(22:1(13Z)/O-18:0/20:3n6); TG(22:1(13Z)/O-18:0/20:4(5Z,8Z,11Z,14Z)); TG(22:1(13Z)/O-18:0/22:2(13Z,16Z)); TG(22:1(13Z)/O-18:0/22:4(7Z,10Z,13Z,16Z)); TG(22:1(13Z)/O-18:0/22:5(4Z,7Z,10Z,13Z,16Z)); TG(22:1(13Z)/O-18:0/18:3(9Z,12Z,15Z)); TG(22:1(13Z)/O-18:0/18:4(6Z,9Z,12Z,15Z)); TG(22:1(13Z)/O-18:0/20:4(8Z,11Z,14Z,17Z)); TG(22:1(13Z)/O-18:0/20:5(5Z,8Z,11Z,14Z,17Z)); TG(22:1(13Z)/O-18:0/22:5(7Z,10Z,13Z,16Z,19Z)); TG(22:1(13Z)/O-18:0/22:6(4Z,7Z,10Z,13Z,16Z,19Z)); TG(24:1(15Z)/14:0/24:1(15Z)); TG(24:1(15Z)/14:0/18:2(9Z,12Z)); TG(24:1(15Z)/14:0/18:3(6Z,9Z,12Z)); TG(24:1(15Z)/14:0/20:2n6); TG(24:1(15Z)/14:0/20:3n6); TG(24:1(15Z)/14:0/20:4(5Z,8Z,11Z,14Z)); TG(24:1(15Z)/14:0/22:2(13Z,16Z)); TG(24:1(15Z)/14:0/22:4(7Z,10Z,13Z,16Z)); TG(24:1(15Z)/14:0/22:5(4Z,7Z,10Z,13Z,16Z)); TG(24:1(15Z)/14:0/18:3(9Z,12Z,15Z)); TG(24:1(15Z)/14:0/18:4(6Z,9Z,12Z,15Z)); TG(24:1(15Z)/14:0/20:4(8Z,11Z,14Z,17Z)); TG(24:1(15Z)/14:0/20:5(5Z,8Z,11Z,14Z,17Z)); TG(24:1(15Z)/14:0/22:5(7Z,10Z,13Z,16Z,19Z)); TG(24:1(15Z)/14:0/22:6(4Z,7Z,10Z,13Z,16Z,19Z)); TG(24:1(15Z)/14:0/O-18:0); TG(24:1(15Z)/15:0/24:1(15Z)); TG(24:1(15Z)/15:0/18:2(9Z,12Z)); TG(24:1(15Z)/15:0/18:3(6Z,9Z,12Z)); TG(24:1(15Z)/15:0/20:2n6); TG(24:1(15Z)/15:0/20:3n6); TG(24:1(15Z)/15:0/20:4(5Z,8Z,11Z,14Z)); TG(24:1(15Z)/15:0/22:2(13Z,16Z)); TG(24:1(15Z)/15:0/22:4(7Z,10Z,13Z,16Z)); TG(24:1(15Z)/15:0/22:5(4Z,7Z,10Z,13Z,16Z)); TG(24:1(15Z)/15:0/18:3(9Z,12Z,15Z)); TG(24:1(15Z)/15:0/18:4(6Z,9Z,12Z,15Z)); TG(24:1(15Z)/15:0/20:4(8Z,11Z,14Z,17Z)); TG(24:1(15Z)/15:0/20:5(5Z,8Z,11Z,14Z,17Z)); TG(24:1(15Z)/15:0/22:5(7Z,10Z,13Z,16Z,19Z)); TG(24:1(15Z)/15:0/22:6(4Z,7Z,10Z,13Z,16Z,19Z)); TG(24:1(15Z)/15:0/O-18:0); TG(24:1(15Z)/16:0/24:1(15Z)); TG(24:1(15Z)/16:0/18:2(9Z,12Z)); TG(24:1(15Z)/16:0/18:3(6Z,9Z,12Z)); TG(24:1(15Z)/16:0/20:2n6); TG(24:1(15Z)/16:0/20:3n6); TG(24:1(15Z)/16:0/20:4(5Z,8Z,11Z,14Z)); TG(24:1(15Z)/16:0/22:2(13Z,16Z)); TG(24:1(15Z)/16:0/22:4(7Z,10Z,13Z,16Z)); TG(24:1(15Z)/16:0/22:5(4Z,7Z,10Z,13Z,16Z)); TG(24:1(15Z)/16:0/18:3(9Z,12Z,15Z)); TG(24:1(15Z)/16:0/18:4(6Z,9Z,12Z,15Z)); TG(24:1(15Z)/16:0/20:4(8Z,11Z,14Z,17Z)); TG(24:1(15Z)/16:0/20:5(5Z,8Z,11Z,14Z,17Z)); TG(24:1(15Z)/16:0/22:5(7Z,10Z,13Z,16Z,19Z)); TG(24:1(15Z)/16:0/22:6(4Z,7Z,10Z,13Z,16Z,19Z)); TG(24:1(15Z)/16:0/O-18:0); TG(24:1(15Z)/18:0/24:1(15Z)); TG(24:1(15Z)/18:0/18:2(9Z,12Z)); TG(24:1(15Z)/18:0/18:3(6Z,9Z,12Z)); TG(24:1(15Z)/18:0/20:2n6); TG(24:1(15Z)/18:0/20:3n6); TG(24:1(15Z)/18:0/20:4(5Z,8Z,11Z,14Z)); TG(24:1(15Z)/18:0/22:2(13Z,16Z)); TG(24:1(15Z)/18:0/22:4(7Z,10Z,13Z,16Z)); TG(24:1(15Z)/18:0/22:5(4Z,7Z,10Z,13Z,16Z)); TG(24:1(15Z)/18:0/18:3(9Z,12Z,15Z)); TG(24:1(15Z)/18:0/18:4(6Z,9Z,12Z,15Z)); TG(24:1(15Z)/18:0/20:4(8Z,11Z,14Z,17Z)); TG(24:1(15Z)/18:0/20:5(5Z,8Z,11Z,14Z,17Z)); TG(24:1(15Z)/18:0/22:5(7Z,10Z,13Z,16Z,19Z)); TG(24:1(15Z)/18:0/22:6(4Z,7Z,10Z,13Z,16Z,19Z)); TG(24:1(15Z)/18:0/O-18:0); TG(24:1(15Z)/20:0/24:1(15Z)); TG(24:1(15Z)/20:0/18:2(9Z,12Z)); TG(24:1(15Z)/20:0/18:3(6Z,9Z,12Z)); TG(24:1(15Z)/20:0/20:2n6); TG(24:1(15Z)/20:0/20:3n6); TG(24:1(15Z)/20:0/20:4(5Z,8Z,11Z,14Z)); TG(24:1(15Z)/20:0/22:2(13Z,16Z)); TG(24:1(15Z)/20:0/22:4(7Z,10Z,13Z,16Z)); TG(24:1(15Z)/20:0/22:5(4Z,7Z,10Z,13Z,16Z)); TG(24:1(15Z)/20:0/18:3(9Z,12Z,15Z)); TG(24:1(15Z)/20:0/18:4(6Z,9Z,12Z,15Z)); TG(24:1(15Z)/20:0/20:4(8Z,11Z,14Z,17Z)); TG(24:1(15Z)/20:0/20:5(5Z,8Z,11Z,14Z,17Z)); TG(24:1(15Z)/20:0/22:5(7Z,10Z,13Z,16Z,19Z)); TG(24:1(15Z)/20:0/22:6(4Z,7Z,10Z,13Z,16Z,19Z)); TG(24:1(15Z)/20:0/O-18:0); TG(24:1(15Z)/22:0/24:1(15Z)); TG(24:1(15Z)/22:0/18:2(9Z,12Z)); TG(24:1(15Z)/22:0/18:3(6Z,9Z,12Z)); TG(24:1(15Z)/22:0/20:2n6); TG(24:1(15Z)/22:0/20:3n6); TG(24:1(15Z)/22:0/20:4(5Z,8Z,11Z,14Z)); TG(24:1(15Z)/22:0/22:2(13Z,16Z)); TG(24:1(15Z)/22:0/22:4(7Z,10Z,13Z,16Z)); TG(24:1(15Z)/22:0/22:5(4Z,7Z,10Z,13Z,16Z)); TG(24:1(15Z)/22:0/18:3(9Z,12Z,15Z)); TG(24:1(15Z)/22:0/18:4(6Z,9Z,12Z,15Z)); TG(24:1(15Z)/22:0/20:4(8Z,11Z,14Z,17Z)); TG(24:1(15Z)/22:0/20:5(5Z,8Z,11Z,14Z,17Z)); TG(24:1(15Z)/22:0/22:5(7Z,10Z,13Z,16Z,19Z)); TG(24:1(15Z)/22:0/22:6(4Z,7Z,10Z,13Z,16Z,19Z)); TG(24:1(15Z)/22:0/O-18:0); TG(24:1(15Z)/24:0/24:1(15Z)); TG(24:1(15Z)/24:0/18:2(9Z,12Z)); TG(24:1(15Z)/24:0/18:3(6Z,9Z,12Z)); TG(24:1(15Z)/24:0/20:2n6); TG(24:1(15Z)/24:0/20:3n6); TG(24:1(15Z)/24:0/20:4(5Z,8Z,11Z,14Z)); TG(24:1(15Z)/24:0/22:2(13Z,16Z)); TG(24:1(15Z)/24:0/22:4(7Z,10Z,13Z,16Z)); TG(24:1(15Z)/24:0/22:5(4Z,7Z,10Z,13Z,16Z)); TG(24:1(15Z)/24:0/18:3(9Z,12Z,15Z)); TG(24:1(15Z)/24:0/18:4(6Z,9Z,12Z,15Z)); TG(24:1(15Z)/24:0/20:4(8Z,11Z,14Z,17Z)); TG(24:1(15Z)/24:0/20:5(5Z,8Z,11Z,14Z,17Z)); TG(24:1(15Z)/24:0/22:5(7Z,10Z,13Z,16Z,19Z)); TG(24:1(15Z)/24:0/22:6(4Z,7Z,10Z,13Z,16Z,19Z)); TG(24:1(15Z)/24:0/O-18:0); TG(24:1(15Z)/14:1(9Z)/24:1(15Z)); TG(24:1(15Z)/14:1(9Z)/18:2(9Z,12Z)); TG(24:1(15Z)/14:1(9Z)/18:3(6Z,9Z,12Z)); TG(24:1(15Z)/14:1(9Z)/20:2n6); TG(24:1(15Z)/14:1(9Z)/20:3n6); TG(24:1(15Z)/14:1(9Z)/20:4(5Z,8Z,11Z,14Z)); TG(24:1(15Z)/14:1(9Z)/22:2(13Z,16Z)); TG(24:1(15Z)/14:1(9Z)/22:4(7Z,10Z,13Z,16Z)); TG(24:1(15Z)/14:1(9Z)/22:5(4Z,7Z,10Z,13Z,16Z)); TG(24:1(15Z)/14:1(9Z)/18:3(9Z,12Z,15Z)); TG(24:1(15Z)/14:1(9Z)/18:4(6Z,9Z,12Z,15Z)); TG(24:1(15Z)/14:1(9Z)/20:4(8Z,11Z,14Z,17Z)); TG(24:1(15Z)/14:1(9Z)/20:5(5Z,8Z,11Z,14Z,17Z)); TG(24:1(15Z)/14:1(9Z)/22:5(7Z,10Z,13Z,16Z,19Z)); TG(24:1(15Z)/14:1(9Z)/22:6(4Z,7Z,10Z,13Z,16Z,19Z)); TG(24:1(15Z)/14:1(9Z)/O-18:0); TG(24:1(15Z)/16:1(9Z)/24:1(15Z)); TG(24:1(15Z)/16:1(9Z)/18:2(9Z,12Z)); TG(24:1(15Z)/16:1(9Z)/18:3(6Z,9Z,12Z)); TG(24:1(15Z)/16:1(9Z)/20:2n6); TG(24:1(15Z)/16:1(9Z)/20:3n6); TG(24:1(15Z)/16:1(9Z)/20:4(5Z,8Z,11Z,14Z)); TG(24:1(15Z)/16:1(9Z)/22:2(13Z,16Z)); TG(24:1(15Z)/16:1(9Z)/22:4(7Z,10Z,13Z,16Z)); TG(24:1(15Z)/16:1(9Z)/22:5(4Z,7Z,10Z,13Z,16Z)); TG(24:1(15Z)/16:1(9Z)/18:3(9Z,12Z,15Z)); TG(24:1(15Z)/16:1(9Z)/18:4(6Z,9Z,12Z,15Z)); TG(24:1(15Z)/16:1(9Z)/20:4(8Z,11Z,14Z,17Z)); TG(24:1(15Z)/16:1(9Z)/20:5(5Z,8Z,11Z,14Z,17Z)); TG(24:1(15Z)/16:1(9Z)/22:5(7Z,10Z,13Z,16Z,19Z)); TG(24:1(15Z)/16:1(9Z)/22:6(4Z,7Z,10Z,13Z,16Z,19Z)); TG(24:1(15Z)/16:1(9Z)/O-18:0); TG(24:1(15Z)/18:1(11Z)/24:1(15Z)); TG(24:1(15Z)/18:1(11Z)/18:2(9Z,12Z)); TG(24:1(15Z)/18:1(11Z)/18:3(6Z,9Z,12Z)); TG(24:1(15Z)/18:1(11Z)/20:2n6); TG(24:1(15Z)/18:1(11Z)/20:3n6); TG(24:1(15Z)/18:1(11Z)/20:4(5Z,8Z,11Z,14Z)); TG(24:1(15Z)/18:1(11Z)/22:2(13Z,16Z)); TG(24:1(15Z)/18:1(11Z)/22:4(7Z,10Z,13Z,16Z)); TG(24:1(15Z)/18:1(11Z)/22:5(4Z,7Z,10Z,13Z,16Z)); TG(24:1(15Z)/18:1(11Z)/18:3(9Z,12Z,15Z)); TG(24:1(15Z)/18:1(11Z)/18:4(6Z,9Z,12Z,15Z)); TG(24:1(15Z)/18:1(11Z)/20:4(8Z,11Z,14Z,17Z)); TG(24:1(15Z)/18:1(11Z)/20:5(5Z,8Z,11Z,14Z,17Z)); TG(24:1(15Z)/18:1(11Z)/22:5(7Z,10Z,13Z,16Z,19Z)); TG(24:1(15Z)/18:1(11Z)/22:6(4Z,7Z,10Z,13Z,16Z,19Z)); TG(24:1(15Z)/18:1(11Z)/O-18:0); TG(24:1(15Z)/18:1(9Z)/24:1(15Z)); TG(24:1(15Z)/18:1(9Z)/18:2(9Z,12Z)); TG(24:1(15Z)/18:1(9Z)/18:3(6Z,9Z,12Z)); TG(24:1(15Z)/18:1(9Z)/20:2n6); TG(24:1(15Z)/18:1(9Z)/20:3n6); TG(24:1(15Z)/18:1(9Z)/20:4(5Z,8Z,11Z,14Z)); TG(24:1(15Z)/18:1(9Z)/22:2(13Z,16Z)); TG(24:1(15Z)/18:1(9Z)/22:4(7Z,10Z,13Z,16Z)); TG(24:1(15Z)/18:1(9Z)/22:5(4Z,7Z,10Z,13Z,16Z)); TG(24:1(15Z)/18:1(9Z)/18:3(9Z,12Z,15Z)); TG(24:1(15Z)/18:1(9Z)/18:4(6Z,9Z,12Z,15Z)); TG(24:1(15Z)/18:1(9Z)/20:4(8Z,11Z,14Z,17Z)); TG(24:1(15Z)/18:1(9Z)/20:5(5Z,8Z,11Z,14Z,17Z)); TG(24:1(15Z)/18:1(9Z)/22:5(7Z,10Z,13Z,16Z,19Z)); TG(24:1(15Z)/18:1(9Z)/22:6(4Z,7Z,10Z,13Z,16Z,19Z)); TG(24:1(15Z)/18:1(9Z)/O-18:0); TG(24:1(15Z)/20:1(11Z)/24:1(15Z)); TG(24:1(15Z)/20:1(11Z)/18:2(9Z,12Z)); TG(24:1(15Z)/20:1(11Z)/18:3(6Z,9Z,12Z)); TG(24:1(15Z)/20:1(11Z)/20:2n6); TG(24:1(15Z)/20:1(11Z)/20:3n6); TG(24:1(15Z)/20:1(11Z)/20:4(5Z,8Z,11Z,14Z)); TG(24:1(15Z)/20:1(11Z)/22:2(13Z,16Z)); TG(24:1(15Z)/20:1(11Z)/22:4(7Z,10Z,13Z,16Z)); TG(24:1(15Z)/20:1(11Z)/22:5(4Z,7Z,10Z,13Z,16Z)); TG(24:1(15Z)/20:1(11Z)/18:3(9Z,12Z,15Z)); TG(24:1(15Z)/20:1(11Z)/18:4(6Z,9Z,12Z,15Z)); TG(24:1(15Z)/20:1(11Z)/20:4(8Z,11Z,14Z,17Z)); TG(24:1(15Z)/20:1(11Z)/20:5(5Z,8Z,11Z,14Z,17Z)); TG(24:1(15Z)/20:1(11Z)/22:5(7Z,10Z,13Z,16Z,19Z)); TG(24:1(15Z)/20:1(11Z)/22:6(4Z,7Z,10Z,13Z,16Z,19Z)); TG(24:1(15Z)/20:1(11Z)/O-18:0); TG(24:1(15Z)/20:3(5Z,8Z,11Z)/24:1(15Z)); TG(24:1(15Z)/20:3(5Z,8Z,11Z)/18:2(9Z,12Z)); TG(24:1(15Z)/20:3(5Z,8Z,11Z)/18:3(6Z,9Z,12Z)); TG(24:1(15Z)/20:3(5Z,8Z,11Z)/20:2n6); TG(24:1(15Z)/20:3(5Z,8Z,11Z)/20:3n6); TG(24:1(15Z)/20:3(5Z,8Z,11Z)/20:4(5Z,8Z,11Z,14Z)); TG(24:1(15Z)/20:3(5Z,8Z,11Z)/22:2(13Z,16Z)); TG(24:1(15Z)/20:3(5Z,8Z,11Z)/22:4(7Z,10Z,13Z,16Z)); TG(24:1(15Z)/20:3(5Z,8Z,11Z)/22:5(4Z,7Z,10Z,13Z,16Z)); TG(24:1(15Z)/20:3(5Z,8Z,11Z)/18:3(9Z,12Z,15Z)); TG(24:1(15Z)/20:3(5Z,8Z,11Z)/18:4(6Z,9Z,12Z,15Z)); TG(24:1(15Z)/20:3(5Z,8Z,11Z)/20:4(8Z,11Z,14Z,17Z)); TG(24:1(15Z)/20:3(5Z,8Z,11Z)/20:5(5Z,8Z,11Z,14Z,17Z)); TG(24:1(15Z)/20:3(5Z,8Z,11Z)/22:5(7Z,10Z,13Z,16Z,19Z)); TG(24:1(15Z)/20:3(5Z,8Z,11Z)/22:6(4Z,7Z,10Z,13Z,16Z,19Z)); TG(24:1(15Z)/20:3(5Z,8Z,11Z)/O-18:0); TG(24:1(15Z)/22:1(13Z)/24:1(15Z)); TG(24:1(15Z)/22:1(13Z)/18:2(9Z,12Z)); TG(24:1(15Z)/22:1(13Z)/18:3(6Z,9Z,12Z)); TG(24:1(15Z)/22:1(13Z)/20:2n6); TG(24:1(15Z)/22:1(13Z)/20:3n6); TG(24:1(15Z)/22:1(13Z)/20:4(5Z,8Z,11Z,14Z)); TG(24:1(15Z)/22:1(13Z)/22:2(13Z,16Z)); TG(24:1(15Z)/22:1(13Z)/22:4(7Z,10Z,13Z,16Z)); TG(24:1(15Z)/22:1(13Z)/22:5(4Z,7Z,10Z,13Z,16Z)); TG(24:1(15Z)/22:1(13Z)/18:3(9Z,12Z,15Z)); TG(24:1(15Z)/22:1(13Z)/18:4(6Z,9Z,12Z,15Z)); TG(24:1(15Z)/22:1(13Z)/20:4(8Z,11Z,14Z,17Z)); TG(24:1(15Z)/22:1(13Z)/20:5(5Z,8Z,11Z,14Z,17Z)); TG(24:1(15Z)/22:1(13Z)/22:5(7Z,10Z,13Z,16Z,19Z)); TG(24:1(15Z)/22:1(13Z)/22:6(4Z,7Z,10Z,13Z,16Z,19Z)); TG(24:1(15Z)/22:1(13Z)/O-18:0); TG(24:1(15Z)/24:1(15Z)/24:1(15Z)); TG(24:1(15Z)/24:1(15Z)/18:2(9Z,12Z)); TG(24:1(15Z)/24:1(15Z)/18:3(6Z,9Z,12Z)); TG(24:1(15Z)/24:1(15Z)/20:2n6); TG(24:1(15Z)/24:1(15Z)/20:3n6); TG(24:1(15Z)/24:1(15Z)/20:4(5Z,8Z,11Z,14Z)); TG(24:1(15Z)/24:1(15Z)/22:2(13Z,16Z)); TG(24:1(15Z)/24:1(15Z)/22:4(7Z,10Z,13Z,16Z)); TG(24:1(15Z)/24:1(15Z)/22:5(4Z,7Z,10Z,13Z,16Z)); TG(24:1(15Z)/24:1(15Z)/18:3(9Z,12Z,15Z)); TG(24:1(15Z)/24:1(15Z)/18:4(6Z,9Z,12Z,15Z)); TG(24:1(15Z)/24:1(15Z)/20:4(8Z,11Z,14Z,17Z)); TG(24:1(15Z)/24:1(15Z)/20:5(5Z,8Z,11Z,14Z,17Z)); TG(24:1(15Z)/24:1(15Z)/22:5(7Z,10Z,13Z,16Z,19Z)); TG(24:1(15Z)/24:1(15Z)/22:6(4Z,7Z,10Z,13Z,16Z,19Z)); TG(24:1(15Z)/24:1(15Z)/O-18:0); TG(24:1(15Z)/18:2(9Z,12Z)/24:1(15Z)); TG(24:1(15Z)/18:2(9Z,12Z)/18:2(9Z,12Z)); TG(24:1(15Z)/18:2(9Z,12Z)/18:3(6Z,9Z,12Z)); TG(24:1(15Z)/18:2(9Z,12Z)/20:2n6); TG(24:1(15Z)/18:2(9Z,12Z)/20:3n6); TG(24:1(15Z)/18:2(9Z,12Z)/20:4(5Z,8Z,11Z,14Z)); TG(24:1(15Z)/18:2(9Z,12Z)/22:2(13Z,16Z)); TG(24:1(15Z)/18:2(9Z,12Z)/22:4(7Z,10Z,13Z,16Z)); TG(24:1(15Z)/18:2(9Z,12Z)/22:5(4Z,7Z,10Z,13Z,16Z)); TG(24:1(15Z)/18:2(9Z,12Z)/18:3(9Z,12Z,15Z)); TG(24:1(15Z)/18:2(9Z,12Z)/18:4(6Z,9Z,12Z,15Z)); TG(24:1(15Z)/18:2(9Z,12Z)/20:4(8Z,11Z,14Z,17Z)); TG(24:1(15Z)/18:2(9Z,12Z)/20:5(5Z,8Z,11Z,14Z,17Z)); TG(24:1(15Z)/18:2(9Z,12Z)/22:5(7Z,10Z,13Z,16Z,19Z)); TG(24:1(15Z)/18:2(9Z,12Z)/22:6(4Z,7Z,10Z,13Z,16Z,19Z)); TG(24:1(15Z)/18:2(9Z,12Z)/O-18:0); TG(24:1(15Z)/18:3(6Z,9Z,12Z)/24:1(15Z)); TG(24:1(15Z)/18:3(6Z,9Z,12Z)/18:2(9Z,12Z)); TG(24:1(15Z)/18:3(6Z,9Z,12Z)/18:3(6Z,9Z,12Z)); TG(24:1(15Z)/18:3(6Z,9Z,12Z)/20:2n6); TG(24:1(15Z)/18:3(6Z,9Z,12Z)/20:3n6); TG(24:1(15Z)/18:3(6Z,9Z,12Z)/20:4(5Z,8Z,11Z,14Z)); TG(24:1(15Z)/18:3(6Z,9Z,12Z)/22:2(13Z,16Z)); TG(24:1(15Z)/18:3(6Z,9Z,12Z)/22:4(7Z,10Z,13Z,16Z)); TG(24:1(15Z)/18:3(6Z,9Z,12Z)/22:5(4Z,7Z,10Z,13Z,16Z)); TG(24:1(15Z)/18:3(6Z,9Z,12Z)/18:3(9Z,12Z,15Z)); TG(24:1(15Z)/18:3(6Z,9Z,12Z)/18:4(6Z,9Z,12Z,15Z)); TG(24:1(15Z)/18:3(6Z,9Z,12Z)/20:4(8Z,11Z,14Z,17Z)); TG(24:1(15Z)/18:3(6Z,9Z,12Z)/20:5(5Z,8Z,11Z,14Z,17Z)); TG(24:1(15Z)/18:3(6Z,9Z,12Z)/22:5(7Z,10Z,13Z,16Z,19Z)); TG(24:1(15Z)/18:3(6Z,9Z,12Z)/22:6(4Z,7Z,10Z,13Z,16Z,19Z)); TG(24:1(15Z)/18:3(6Z,9Z,12Z)/O-18:0); TG(24:1(15Z)/20:2n6/24:1(15Z)); TG(24:1(15Z)/20:2n6/18:2(9Z,12Z)); TG(24:1(15Z)/20:2n6/18:3(6Z,9Z,12Z)); TG(24:1(15Z)/20:2n6/20:2n6); TG(24:1(15Z)/20:2n6/20:3n6); TG(24:1(15Z)/20:2n6/20:4(5Z,8Z,11Z,14Z)); TG(24:1(15Z)/20:2n6/22:2(13Z,16Z)); TG(24:1(15Z)/20:2n6/22:4(7Z,10Z,13Z,16Z)); TG(24:1(15Z)/20:2n6/22:5(4Z,7Z,10Z,13Z,16Z)); TG(24:1(15Z)/20:2n6/18:3(9Z,12Z,15Z)); TG(24:1(15Z)/20:2n6/18:4(6Z,9Z,12Z,15Z)); TG(24:1(15Z)/20:2n6/20:4(8Z,11Z,14Z,17Z)); TG(24:1(15Z)/20:2n6/20:5(5Z,8Z,11Z,14Z,17Z)); TG(24:1(15Z)/20:2n6/22:5(7Z,10Z,13Z,16Z,19Z)); TG(24:1(15Z)/20:2n6/22:6(4Z,7Z,10Z,13Z,16Z,19Z)); TG(24:1(15Z)/20:2n6/O-18:0); TG(24:1(15Z)/20:3n6/24:1(15Z)); TG(24:1(15Z)/20:3n6/18:2(9Z,12Z)); TG(24:1(15Z)/20:3n6/18:3(6Z,9Z,12Z)); TG(24:1(15Z)/20:3n6/20:2n6); TG(24:1(15Z)/20:3n6/20:3n6); TG(24:1(15Z)/20:3n6/20:4(5Z,8Z,11Z,14Z)); TG(24:1(15Z)/20:3n6/22:2(13Z,16Z)); TG(24:1(15Z)/20:3n6/22:4(7Z,10Z,13Z,16Z)); TG(24:1(15Z)/20:3n6/22:5(4Z,7Z,10Z,13Z,16Z)); TG(24:1(15Z)/20:3n6/18:3(9Z,12Z,15Z)); TG(24:1(15Z)/20:3n6/18:4(6Z,9Z,12Z,15Z)); TG(24:1(15Z)/20:3n6/20:4(8Z,11Z,14Z,17Z)); TG(24:1(15Z)/20:3n6/20:5(5Z,8Z,11Z,14Z,17Z)); TG(24:1(15Z)/20:3n6/22:5(7Z,10Z,13Z,16Z,19Z)); TG(24:1(15Z)/20:3n6/22:6(4Z,7Z,10Z,13Z,16Z,19Z)); TG(24:1(15Z)/20:3n6/O-18:0); TG(24:1(15Z)/20:4(5Z,8Z,11Z,14Z)/24:1(15Z)); TG(24:1(15Z)/20:4(5Z,8Z,11Z,14Z)/18:2(9Z,12Z)); TG(24:1(15Z)/20:4(5Z,8Z,11Z,14Z)/18:3(6Z,9Z,12Z)); TG(24:1(15Z)/20:4(5Z,8Z,11Z,14Z)/20:2n6); TG(24:1(15Z)/20:4(5Z,8Z,11Z,14Z)/20:3n6); TG(24:1(15Z)/20:4(5Z,8Z,11Z,14Z)/20:4(5Z,8Z,11Z,14Z)); TG(24:1(15Z)/20:4(5Z,8Z,11Z,14Z)/22:2(13Z,16Z)); TG(24:1(15Z)/20:4(5Z,8Z,11Z,14Z)/22:4(7Z,10Z,13Z,16Z)); TG(24:1(15Z)/20:4(5Z,8Z,11Z,14Z)/22:5(4Z,7Z,10Z,13Z,16Z)); TG(24:1(15Z)/20:4(5Z,8Z,11Z,14Z)/18:3(9Z,12Z,15Z)); TG(24:1(15Z)/20:4(5Z,8Z,11Z,14Z)/18:4(6Z,9Z,12Z,15Z)); TG(24:1(15Z)/20:4(5Z,8Z,11Z,14Z)/20:4(8Z,11Z,14Z,17Z)); TG(24:1(15Z)/20:4(5Z,8Z,11Z,14Z)/20:5(5Z,8Z,11Z,14Z,17Z)); TG(24:1(15Z)/20:4(5Z,8Z,11Z,14Z)/22:5(7Z,10Z,13Z,16Z,19Z)); TG(24:1(15Z)/20:4(5Z,8Z,11Z,14Z)/22:6(4Z,7Z,10Z,13Z,16Z,19Z)); TG(24:1(15Z)/20:4(5Z,8Z,11Z,14Z)/O-18:0); TG(24:1(15Z)/22:2(13Z,16Z)/24:1(15Z)); TG(24:1(15Z)/22:2(13Z,16Z)/18:2(9Z,12Z)); TG(24:1(15Z)/22:2(13Z,16Z)/18:3(6Z,9Z,12Z)); TG(24:1(15Z)/22:2(13Z,16Z)/20:2n6); TG(24:1(15Z)/22:2(13Z,16Z)/20:3n6); TG(24:1(15Z)/22:2(13Z,16Z)/20:4(5Z,8Z,11Z,14Z)); TG(24:1(15Z)/22:2(13Z,16Z)/22:2(13Z,16Z)); TG(24:1(15Z)/22:2(13Z,16Z)/22:4(7Z,10Z,13Z,16Z)); TG(24:1(15Z)/22:2(13Z,16Z)/22:5(4Z,7Z,10Z,13Z,16Z)); TG(24:1(15Z)/22:2(13Z,16Z)/18:3(9Z,12Z,15Z)); TG(24:1(15Z)/22:2(13Z,16Z)/18:4(6Z,9Z,12Z,15Z)); TG(24:1(15Z)/22:2(13Z,16Z)/20:4(8Z,11Z,14Z,17Z))